Fructose and mannose metabolism in Bacillus cereus BAG1X1 2
Subsystem of AGORA2 Bacillus cereus BAG1X1 2, a genome-scale metabolic model of Bacillus cereus BAG1X1 2, version 2.01. It holds 15 reactions and 29 genes.

1. ATP:erythritol 4-phosphotransferase
   ATP + Erythritol <=> ADP + D-Erythritol 4-phosphate  (cytosol)
   Genes: ICE_RS01555 or WP_000760007.1

2. D-Fructose 1-Phosphate D-Glyceraldehyde-3-Phosphate-Lyase, EC 4.1.2.13
   D-Fructose 1-phosphate <=> Dihydroxyacetone phosphate + D-Glyceraldehyde  (cytosol)
   Genes: ICE_RS22640
   Rhea 30854; KEGG R02568; MetaNetX MNXR99460

3. Triokinase, EC 2.7.1.28
   ATP + D-Glyceraldehyde => ADP + Glyceraldehyde 3-phosphate + proton  (cytosol)
   Genes: ICE_RS07080 or ICE_RS25390 or ICE_RS24710 or ICE_RS03070 or ICE_RS06690 or ICE_RS00345 or WP_000869578.1 or ICE_RS09985
   KEGG R01059; MetaNetX MNXR104940

4. Fructose-2, 6-Bisphosphate 2-Phosphatase, EC 3.1.3.46
   beta-D-fructofuranose 2,6-bisphosphate(4-) + Water => D-Fructose 6-phosphate + hydrogenphosphate  (cytosol)
   Genes: ICE_RS16560 or ICE_RS11945
   KEGG R02731; MetaNetX MNXR99466

5. ADP:D-fructose-6-phosphate 1-phosphotransferase
   ADP + D-Fructose 6-phosphate <=> AMP + D-Fructose 1,6-bisphosphate + proton  (cytosol)
   Genes: WP_001132865.1 or ICE_RS27670

6. ITP:D-fructose-6-phosphate 1-phosphotransferase
   D-Fructose 6-phosphate + ITP(3-) <=> D-Fructose 1,6-bisphosphate + proton + IDP(3-)  (cytosol)
   Genes: ICE_RS23475 or ICE_RS23470 or WP_000148209.1

7. Mannose-6-Phosphate Isomerase, EC 5.3.1.8
   D-Mannose 6-phosphate <=> D-Fructose 6-phosphate  (cytosol)
   Genes: ICE_RS12460 or ICE_RS11260
   KEGG R01819; MetaNetX MNXR101382

8. UTP:D-Fructose-6-Phosphate 1-Phosphotransferase
   D-Fructose 6-phosphate + UTP => D-Fructose 1,6-bisphosphate + proton + UDP  (cytosol)
   Genes: WP_000148209.1 or ICE_RS23470 or ICE_RS23475
   MetaNetX MNXR105312

9. Fucokinase, EC 2.7.1.52
   ATP + L-fucose => ADP + L-Fucose 1-phosphate + proton  (cytosol)
   Genes: ICE_RS14645 or WP_000640853.1
   MetaNetX MNXR99595

10. mannose-1-phosphate guanylyltransferase, EC 2.7.7.13
   GTP + proton + D-Mannose 1-phosphate => GDP-alpha-D-mannose(2-) + Diphosphate  (cytosol)
   Genes: ICE_RS17380 or ICE_RS17380
   Rhea 15232; KEGG R00885; MetaNetX MNXR101375

11. Phosphomannomutase, EC 5.4.2.8
   D-Mannose 1-phosphate <=> D-Mannose 6-phosphate  (cytosol)
   Genes: ICE_RS17380
   Rhea 11143; KEGG R01818; MetaNetX MNXR101729

12. salicylaldehyde:NAD+ oxidoreductase
   Water + Nicotinamide adenine dinucleotide + Salicylaldehyde <=> 2 proton + Nicotinamide adenine dinucleotide - reduced + Salicylic acid, o-Hydroxybenzoic acid  (cytosol)
   Genes: WP_000591711.1 or ICE_RS07685 or ICE_RS15055 or WP_000414846.1

13. xylose isomerase, EC 5.3.1.5
   D-glucose <=> D-Fructose  (cytosol)
   Genes: WP_000103664.1 or ICE_RS20545
   MetaNetX MNXR93649

14. Hexokinase (D-Fructose:ATP), EC 2.7.1.1, 2.7.1.4
   ATP + D-Fructose => ADP + D-Fructose 6-phosphate + proton  (cytosol)
   KEGG R00867; MetaNetX MNXR100614

15. UTP:D-Tagatose 6-phosphate 1-phosphotransferase
   D-Tagatose 6-phosphate + UTP <=> proton + D-Tagatose 1,6-biphosphate + UDP  (cytosol)
   Genes: ICE_RS23470 or WP_000148209.1 or ICE_RS23475

Genes: WP_001132865.1, ICE_RS27670, ICE_RS01555, WP_000760007.1, ICE_RS22640, ICE_RS16560, ICE_RS11945, ICE_RS14645, WP_000640853.1, ICE_RS23475, ICE_RS23470, WP_000148209.1, ICE_RS17380, ICE_RS12460, ICE_RS11260, WP_000591711.1, ICE_RS07685, ICE_RS15055, WP_000414846.1, ICE_RS07080, ICE_RS25390, ICE_RS24710, ICE_RS03070, ICE_RS06690, ICE_RS00345, WP_000869578.1, ICE_RS09985, WP_000103664.1, ICE_RS20545